One subsystem of EMBL GEMs Paenibacillus alvei DSM 29, a genome-scale metabolic model of Paenibacillus alvei DSM 29: 9 reactions and 5 genes.
The model file names no subsystems; reactions are grouped by the subsystem or pathway that their identifiers have in BiGG, VMH, KEGG or MetaCyc, so a group may be only a fragment of its pathway.

1. L-alanine dehydrogenase, EC 1.4.1.1
   L-Alanine + H2O + Nicotinamide adenine dinucleotide → H+ + Nicotinamide adenine dinucleotide - reduced + Ammonium + Pyruvate  (cytosol)
   Genes: ald [WP_005546262_1]

2. Citramalate synthase
   Acetyl-CoA + H2O + Pyruvate → Coenzyme A + H+ + Citramalate  (cytosol)
   Genes: cimA [WP_005546099_1]

3. Citramalate dehydratase
   Citramalate ⇌ H2O + Citraconate  (cytosol)

4. 3-methylmalate hydratase, EC 4.2.1.35
   H2O + Citraconate ⇌ D-erythro-3-Methylmalate  (cytosol)

5. 3-methylmalate dehydrogenase, EC 1.1.1
   Nicotinamide adenine dinucleotide + D-erythro-3-Methylmalate → H+ + Nicotinamide adenine dinucleotide - reduced + 2-methyl-3-oxosuccinate  (cytosol)
   Genes: leuB [WP_005548621_1]

6. 2-methyl-3-oxosuccinate decarboxylation, EC 4.1.1.3
   H+ + 2-methyl-3-oxosuccinate → 2-Oxobutanoate + CO2  (cytosol)
   Genes: none (spontaneous)

7. Phenylacetate-CoA ligase (hydroxyphenylacetate), EC 6.2.1.-
   ATP + Coenzyme A + 4-Hydroxyphenylacetate → AMP + Diphosphate + 4 Hydroxyphenylacetyl CoA C29H42N7O18P3S  (cytosol)
   Genes: OB446_RS42130 [WP_005545952_1]

8. Pyridoxal-5-phosphate synthase
   Glyceraldehyde 3-phosphate + L-Glutamine + Alpha-D-Ribose 5-phosphate → L-Glutamate + H+ + 3 H2O + Phosphate + Pyridoxal 5'-phosphate  (cytosol)

9. Ornithine transacetylase, EC 2.3.1.35
   N2-Acetyl-L-ornithine + L-Glutamate ⇌ N-Acetyl-L-glutamate + Ornithine  (cytosol)
   Genes: OB446_RS61965 [WP_005548218_1]

Subsystem: Amino Acid Metabolism